One subsystem of Path2Models BMID000000142823, a genome-scale metabolic model of Pyrococcus sp. ST04: 12 reactions and 13 genes.
The model assigns no subsystems; reactions are grouped by the KEGG pathway of their KEGG reaction, so a group may be only a fragment of its pathway. Arrows are two-way because the pipeline did not curate directions.

- ATP + L-aspartate(1-) <-> 4-phosphonato-L-aspartic acid(2-) + ADP in the intracellular. ATP:L-aspartate 4-phosphotransferase (EC 2.7.2.4), encoded by PY04_RS05245 or PY04_RS05250. KEGG R00480.
- H(+) + 4-phosphonato-L-aspartic acid(2-) + NADPH <-> L-aspartate 4-semialdehyde + NADP(+) + phosphate in the intracellular. L-Aspartate-4-semialdehyde:NADP+ oxidoreductase (phosphorylating) (EC 1.2.1.11), encoded by asd. KEGG R02291.
- H(+) + NADH(2-) + L-aspartate 4-semialdehyde <-> L-homoserine zwitterion + NAD(+) in the intracellular. L-Homoserine:NAD+ oxidoreductase (EC 1.1.1.3), encoded by PY04_RS04125. KEGG R01773.
- H(+) + L-aspartate 4-semialdehyde + NADPH <-> L-homoserine zwitterion + NADP(+) in the intracellular. L-homoserine:NADP+ oxidoreductase (EC 1.1.1.3), encoded by PY04_RS04125. KEGG R01775.
- H(+) + LysW-gamma-L-alpha-aminoadipyl 6-phosphate + NADPH <-> 2 H(+) + LysW-gamma-L-alpha-aminoadipate 6-semialdehyde + NADP(+) + phosphate in the intracellular. LysW-gamma-L-alpha-aminoadipate 6-semialdehyde:NADP+ 6-oxidoreductase (phosphorylating) (EC 1.2.1.-), encoded by argC. KEGG R09777.
- H(+) + LysW-gamma-L-lysine + 2-oxoglutarate <-> LysW-gamma-L-alpha-aminoadipate 6-semialdehyde + L-glutamate in the intracellular. LysW-gamma-L-lysine:2-oxoglutarate 6-aminotransferase (EC 2.6.1.-), encoded by PY04_RS08545. KEGG R09778.
- 2-oxoglutarate + L-2-aminoadipate <-> 2-oxoadipate(2-) + L-glutamate in the intracellular. L-2-aminoadipate:2-oxoglutarate aminotransferase (EC 2.6.1.39), encoded by PY04_RS01435. KEGG R01939.
- H(+) + LysW-gamma-L-lysine + H2O <-> alpha-Aminoadipate carrier protein LysW + L-lysinium(1+) in the intracellular. LysW-gamma-L-lysine carboxypeptidase, encoded by PY04_RS08540. KEGG R09779.
- alpha-Aminoadipate carrier protein LysW + L-2-aminoadipate + ATP <-> LysW-gamma-L-alpha-aminoadipate + ADP + phosphate in the intracellular. LysW:L-2-aminoadipate ligase (ADP-forming) (EC 6.3.2.-), encoded by lysX or lysX. KEGG R09775.
- H(+) + LysW-gamma-L-alpha-aminoadipate + ATP <-> LysW-gamma-L-alpha-aminoadipyl 6-phosphate + ADP in the intracellular. ATP:LysW-gamma-L-alpha-aminoadipate 6-phosphotransferase (EC 2.7.2.-), encoded by PY04_RS08550. KEGG R09776.
- H2O + but-1-ene-1,2,4-tricarboxylate <-> (1R,2S)-homoisocitrate in the intracellular. Homoisocitrate hydro-lyase (EC 4.2.1.114, 4.2.1.36), encoded by PY04_RS08575 or PY04_RS08580. KEGG R04371.
- H2O + but-1-ene-1,2,4-tricarboxylate <-> (2R)-homocitrate in the intracellular. 2-Hydroxybutane-1,2,4-tricarboxylate hydro-lyase (EC 4.2.1.114, 4.2.1.36, 4.2.1.79), encoded by PY04_RS08575 or PY04_RS08580 or acnA. KEGG R03444.

Genes: PY04_RS05245, PY04_RS05250, asd, PY04_RS04125, PY04_RS08540, PY04_RS08545, argC, PY04_RS08550, lysX, PY04_RS01435, PY04_RS08575, PY04_RS08580, acnA

Subsystem: Lysine biosynthesis